Cysteine and methionine metabolism in Corynebacterium resistens (strain DSM 45100 / JCM 12819 / GTC 2026)
Subsystem of Path2Models BMID000000140342, a genome-scale metabolic model of Corynebacterium resistens (strain DSM 45100 / JCM 12819 / GTC 2026). It holds 34 reactions and 41 genes.
The model assigns no subsystems; reactions are grouped by the KEGG pathway of their KEGG reaction, so a group may be only a fragment of its pathway. Arrows are two-way because the pipeline did not curate directions.

1. L-serine hydro-lyase (adding homocysteine; L-cystathionine-forming) (MNXR1363_i), EC 4.2.1.22
   H2O + L-cystathionine dizwitterion <-> homocysteine zwitterion + L-serine  (intracellular)
   Genes: CRES_0026 or MetaCyc_GIVW_28_MONOMER or MetaCyc_GIVW_54_MONOMER

2. 5-Methyltetrahydrofolate:L-homocysteine S-methyltransferase (MNXR3495_i), EC 2.1.1.13, 2.1.1.14
   L-methionine zwitterion + (6S)-5,6,7,8-tetrahydrofolate <-> homocysteine zwitterion + 5-methyltetrahydrofolate(2-)  (intracellular)
   Genes: CRES_1036 or CRES_0277 or MetaCyc_GIVW_1061_MONOMER

3. L-cystathionine L-homocysteine-lyase (deaminating; pyruvate-forming) (MNXR1361_i), EC 4.4.1.8
   H2O + L-cystathionine dizwitterion <-> homocysteine zwitterion + NH4(+) + pyruvate  (intracellular)
   Genes: CRES_0669 or MetaCyc_GIVW_687_MONOMER

4. 5-Methyltetrahydropteroyltri-L-glutamate:L-homocysteine S-methyltransferase (MNXR7613_i), EC 2.1.1.14
   homocysteine zwitterion + 5-methyltetrahydropteroyltri-L-glutamate(4-) <-> tetrahydropteroyltri-L-glutamate(4-) + L-methionine zwitterion  (intracellular)
   Genes: CRES_0277 or CRES_1036 or MetaCyc_GIVW_289_MONOMER

5. ATP:L-methionine S-adenosyltransferase (MNXR3487_i), EC 2.5.1.6
   H2O + ATP + L-methionine zwitterion <-> diphosphate(3-) + S-adenosyl-L-methionine + phosphate  (intracellular)
   Genes: CRES_0890 or CRES_1097 or CRES_1552 or MetaCyc_GIVW_910_MONOMER or MetaCyc_GIVW_1123_MONOMER or MetaCyc_GIVW_1585_MONOMER

6. S-Adenosyl-L-methionine:DNA (cytosine-5-)-methyltransferase (MNXR59724_i), EC 2.1.1.37
   H(+) + a DNA 5-methylcytosine + S-adenosyl-L-homocysteine <-> DNA-Cytosines + S-adenosyl-L-methionine  (intracellular)
   Genes: CRES_0475

7. S-Adenosyl-L-methionine:L-homocysteine S-methyltransferase (MNXR2929_i), EC 2.1.1.-, 2.1.1.10
   H(+) + S-adenosyl-L-homocysteine + L-methionine zwitterion <-> homocysteine zwitterion + S-adenosyl-L-methionine  (intracellular)
   Genes: CRES_0277 or CRES_1036

8. S-adenosyl-L-methionine carboxy-lyase [(5-deoxy-5-adenosyl)(3-aminopropyl)methylsulfonium-forming] (MNXR484_i), EC 4.1.1.50
   H(+) + S-adenosyl-L-methionine <-> CO(2) + S-adenosylmethioninaminium  (intracellular)

9. S-adenosylmethioninamine:putrescine 3-aminopropyltransferase (MNXR4892_i), EC 2.5.1.16
   H(+) + spermidine(3+) + 5'-S-methyl-5'-thioadenosine <-> putrescine + S-adenosylmethioninaminium  (intracellular)
   Genes: CRES_0177 or MetaCyc_GIVW_188_MONOMER

10. S-adenosylmethioninamine:spermidine 3-aminopropyltransferase (MNXR4895_i), EC 2.5.1.16, 2.5.1.22
   H(+) + 5'-S-methyl-5'-thioadenosine + spermine(4+) <-> spermidine(3+) + S-adenosylmethioninaminium  (intracellular)
   Genes: CRES_0177

11. S-Adenosyl-L-homocysteine hydrolase (MNXR578_i), EC 3.3.1.1
   S-adenosyl-L-homocysteine + H2O <-> homocysteine zwitterion + adenosine  (intracellular)
   Genes: CRES_1725 or MetaCyc_GIVW_1761_MONOMER

12. O-acetyl-L-homoserine:hydrogen sulfide S-(3-amino-3-carboxypropyl)transferase (MNXR30666_i), EC 2.5.1.49, 4.2.99.10, 4.2.99.8
   O-acetyl-L-homoserine zwitterion + hydrogen sulfide <-> homocysteine zwitterion + acetate  (intracellular)
   Genes: CRES_1786 or MetaCyc_GIVW_1822_MONOMER

13. O3-acetyl-L-serine:hydrogen-sulfide 2-amino-2-carboxyethyltransferase (MNXR30965_i), EC 2.5.1.47, 2.5.1.49, 2.5.1.65, 4.2.99.8
   acetate + L-cysteine zwitterion <-> O-acetyl-L-serine zwitterion + hydrogen sulfide  (intracellular)
   Genes: CRES_0051 or CRES_0097 or MetaCyc_GIVW_103_MONOMER

14. acetyl-CoA:L-serine O-acetyltransferase (MNXR4808_i), EC 2.3.1.30
   CoA + O-acetyl-L-serine zwitterion <-> acetyl-CoA(4-) + L-serine  (intracellular)
   Genes: CRES_0098 or MetaCyc_GIVW_104_MONOMER

15. Acetyl-CoA:L-homoserine O-acetyltransferase (MNXR3046_i), EC 2.3.1.31
   CoA + O-acetyl-L-homoserine zwitterion <-> acetyl-CoA(4-) + L-homoserine zwitterion  (intracellular)
   Genes: CRES_1787 or MetaCyc_GIVW_1823_MONOMER

16. L-Homoserine:NAD+ oxidoreductase (MNXR3044_i), EC 1.1.1.3
   H(+) + NADH(2-) + L-aspartate 4-semialdehyde <-> L-homoserine zwitterion + NAD(+)  (intracellular)
   Genes: CRES_1431

17. L-homoserine:NADP+ oxidoreductase (MNXR3045_i), EC 1.1.1.3
   H(+) + L-aspartate 4-semialdehyde + NADPH <-> L-homoserine zwitterion + NADP(+)  (intracellular)
   Genes: CRES_1431 or MetaCyc_GIVW_1466_MONOMER

18. L-Aspartate-4-semialdehyde:NADP+ oxidoreductase (phosphorylating) (MNXR832_i), EC 1.2.1.11
   H(+) + 4-phosphonato-L-aspartic acid(2-) + NADPH <-> L-aspartate 4-semialdehyde + NADP(+) + phosphate  (intracellular)
   Genes: CRES_2047 or MetaCyc_GIVW_2090_MONOMER

19. 3-Mercaptolactate:NAD+ oxidoreductase (MNXR31849_i), EC 1.1.1.27
   H(+) + NADH(2-) + 3-mercaptopyruvate <-> NAD(+) + 3-Mercaptolactate  (intracellular)
   Genes: CRES_0511

20. L-Serine hydro-lyase (MNXR4815_i), EC 4.3.1.17
   2-aminoacrylic acid + H2O <-> L-serine  (intracellular)
   Genes: CRES_1641

21. O3-Acetyl-L-serine acetate-lyase (adding hydrogen sulfide) (MNXR1354_i), EC 2.5.1.47, 2.5.1.48
   H(+) + S-sulfo-L-cysteine + acetate <-> trioxidosulfanidosulfate(1-) + O-acetyl-L-serine zwitterion  (intracellular)
   Genes: MetaCyc_GIVW_103_MONOMER

22. 3-Mercaptopyruvate:cyanide sulfurtransferase (MNXR5885_i), EC 2.8.1.2
   pyruvate + trioxidosulfanidosulfate(1-) <-> 3-mercaptopyruvate + HSO(3)(-)  (intracellular)
   Genes: CRES_0299 or CRES_1758

23. O-acetyl-L-homoserine acetate-lyase (L-homocysteine forming) (MNXR14935_i), EC 2.5.1.49
   H(+) + thioredoxin + trioxidosulfanidosulfate(1-) + O-acetyl-L-homoserine zwitterion <-> homocysteine zwitterion + thioredoxin disulfide + acetate + HSO(3)(-)  (intracellular)
   Genes: CRES_1786

24. Trimethylaminoacetate:L-homosysteine S-methyltransferase (MNXR949_i), EC 2.1.1.5
   homocysteine zwitterion + betaine <-> N,N-dimethylglycine zwitterion + L-methionine zwitterion  (intracellular)
   Genes: CRES_0277 or CRES_1036

25. S-(5-deoxy-D-ribos-5-yl)-L-homocysteine homocysteine-lyase [(4S)-4,5-dihydroxypentan-2,3-dione-forming] (MNXR4623_i), EC 4.4.1.21
   homocysteine zwitterion + (S)-4,5-dihydroxypentane-2,3-dione <-> S-(5-deoxy-D-ribos-5-yl)-L-homocysteine zwitterion  (intracellular)

26. S-Adenosyl-L-homocysteine homocysteinylribohydrolase (MNXR579_i), EC 3.2.2.9
   adenine + S-(5-deoxy-D-ribos-5-yl)-L-homocysteine zwitterion <-> S-adenosyl-L-homocysteine + H2O  (intracellular)

27. L-Cysteine hydrogen-sulfide-lyase (deaminating; pyruvate-forming) (MNXR32753_i), EC 4.1.99.1, 4.4.1.1, 4.4.1.8
   H2O + L-cysteine zwitterion <-> H(+) + NH4(+) + pyruvate + hydrogen sulfide  (intracellular)
   Genes: CRES_0669

28. L-Cystine L-Cysteine-lyase (deaminating) (MNXR1351_i), EC 4.4.1.1, 4.4.1.8
   H2O + L-cystine zwitterion <-> NH4(+) + pyruvate + 3-disulfanyl-L-alanine zwitterion  (intracellular)
   Genes: CRES_0669

29. O-Succinyl-L-homoserine succinate-lyase (deaminating; 2-oxobutanoate-forming) (MNXR4845_i), EC 2.5.1.48, 4.2.99.9
   H(+) + H2O + O-succinyl-L-homoserinate(1-) <-> 2 H(+) + NH4(+) + 2-oxobutanoate + succinate(2-)  (intracellular)
   Genes: MetaCyc_GIVW_482_MONOMER

30. L-cystathionine cysteine-lyase (deaminating; 2-oxobutanoate-forming) (MNXR1358_i), EC 4.4.1.1
   H2O + L-cystathionine dizwitterion <-> NH4(+) + 2-oxobutanoate + L-cysteine zwitterion  (intracellular)
   Genes: MetaCyc_GIVW_28_MONOMER

31. O-Succinyl-L-homoserine succinate-lyase (adding cysteine) (MNXR4843_i), EC 2.5.1.48, 4.2.99.9
   H(+) + succinate(2-) + L-cystathionine dizwitterion <-> L-cysteine zwitterion + O-succinyl-L-homoserinate(1-)  (intracellular)
   Genes: MetaCyc_GIVW_482_MONOMER

32. ATP:L-aspartate 4-phosphotransferase (MNXR861_i), EC 2.7.2.4
   ATP + L-aspartate(1-) <-> 4-phosphonato-L-aspartic acid(2-) + ADP  (intracellular)
   Genes: CRES_2048 or MetaCyc_GIVW_2091_MONOMER

33. L-cysteate:2-oxoglutarate aminotransferase (MNXR31786_i), EC 2.6.1.1
   2-oxoglutarate + L-cysteate(1-) <-> 3-sulfonatopyruvate(2-) + L-glutamate  (intracellular)
   Genes: MetaCyc_GIVW_2110_MONOMER

34. 5-Methylthio-5-deoxy-D-ribose-1-phosphate ketol-isomerase (MNXR3650_i), EC 5.3.1.23
   S-methyl-5-thio-alpha-D-ribose 1-phosphate(2-) <-> S-methyl-5-thio-D-ribulose 1-phosphate(2-)  (intracellular)

Genes: CRES_0026, MetaCyc_GIVW_28_MONOMER, MetaCyc_GIVW_54_MONOMER, CRES_2048, MetaCyc_GIVW_2091_MONOMER, CRES_2047, MetaCyc_GIVW_2090_MONOMER, CRES_1431, MetaCyc_GIVW_1466_MONOMER, CRES_0177, MetaCyc_GIVW_188_MONOMER, CRES_1036, CRES_0277, MetaCyc_GIVW_1061_MONOMER, CRES_0669, MetaCyc_GIVW_687_MONOMER, MetaCyc_GIVW_289_MONOMER, CRES_0890, CRES_1097, CRES_1552, MetaCyc_GIVW_910_MONOMER, MetaCyc_GIVW_1123_MONOMER, MetaCyc_GIVW_1585_MONOMER, CRES_1725, MetaCyc_GIVW_1761_MONOMER, CRES_0475, CRES_0051, CRES_0097, MetaCyc_GIVW_103_MONOMER, CRES_0098, MetaCyc_GIVW_104_MONOMER, CRES_1641, CRES_0299, CRES_1758, CRES_0511, CRES_1787, MetaCyc_GIVW_1823_MONOMER, CRES_1786, MetaCyc_GIVW_1822_MONOMER, MetaCyc_GIVW_482_MONOMER, MetaCyc_GIVW_2110_MONOMER